Pathway: Metabolic pathways - Streptomyces sp. WP-1 (part 2 of 5)
KEGG pathway strw01100
Organism: Streptomyces sp. WP-1 (Prokaryotes > Bacteria > Actinomycetota > Streptomyces)
The steps and any description are KEGG's general ones. This genome's genes are matched to them by orthology.
Only part of this genome's gene assignments is listed here.

[Purine degradation, xanthine => urea (module M00546, complete in this genome)]
Step 3: 5-Hydroxyisourate <=> 5-Hydroxy-2-oxo-4-ureido-2,5-dihydro-1H-imidazole-5-carboxylate. 5-Hydroxyisourate + H2O <=> 5-Hydroxy-2-oxo-4-ureido-2,5-dihydro-1H-imidazole-5-carboxylate (R06601, EC 3.5.2.17). Catalysed by 5-hydroxyisourate hydrolase: uraH (QHG49_07610).
Step 4: 5-Hydroxy-2-oxo-4-ureido-2,5-dihydro-1H-imidazole-5-carboxylate <=> (S)-Allantoin. Reaction R06604.
Step 5: (S)-Allantoin <=> Allantoate. (S)-Allantoin + H2O <=> Allantoate (R02425, EC 3.5.2.5). Catalysed by allantoinase: allB (QHG49_07485).
Step 6: Allantoate <=> Urea. Allantoate + H2O <=> (S)-Ureidoglycolate + Urea (R02422, EC 3.5.3.4). Catalysed by allantoicase: alc (QHG49_07480).

[UDP-Glc biosynthesis, Glc => UDP-Glc (module M00549, complete in this genome)]
Step 1: alpha-D-Glucose <=> alpha-D-Glucose 6-phosphate. Reaction R01786 (QHG49_30880), as in step 1 of module M00001. Alternatively: Reaction R02189 (QHG49_13160), as in step 1 of module M00001.
Step 2: alpha-D-Glucose 6-phosphate <=> D-Glucose 1-phosphate. D-Glucose 1-phosphate <=> alpha-D-Glucose 6-phosphate (R00959, EC 5.4.2.2). Catalysed by phosphoglucomutase: pgm (QHG49_02755).
Step 3: D-Glucose 1-phosphate <=> UDP-glucose. UTP + D-Glucose 1-phosphate <=> Diphosphate + UDP-glucose (R00289, EC 2.7.7.9). Catalysed by UTP--glucose-1-phosphate uridylyltransferase: galU (QHG49_20365), galU (QHG49_23300).

[Glycine cleavage system (module M00621, complete in this genome)]
Step 1: Glycine + Lipoylprotein <=> [Protein]-S8-aminomethyldihydrolipoyllysine + CO2 (R03425, EC 1.4.4.2). Catalysed by glycine cleavage system P protein (glycine dehydrogenase): gcvP (QHG49_29385).
Step 2: [Protein]-S8-aminomethyldihydrolipoyllysine + Tetrahydrofolate <=> Dihydrolipoylprotein + 5,10-Methylenetetrahydrofolate + Ammonia (R04125, EC 2.1.2.10). Catalysed by glycine cleavage system T protein (aminomethyltransferase): gcvT (QHG49_11320).
Step 3: Dihydrolipoylprotein <=> Lipoylprotein. Dihydrolipoylprotein + NAD+ <=> Lipoylprotein + NADH + H+ (R03815, EC 1.8.1.4). Catalysed by dihydrolipoyl dehydrogenase: lpdA (QHG49_25235).
Step 4: From the substrate of step 2: Glycine + Tetrahydrofolate <=> Ammonia + 5,10-Methylenetetrahydrofolate. Glycine + Tetrahydrofolate + NAD+ <=> 5,10-Methylenetetrahydrofolate + Ammonia + CO2 + NADH + H+ (R01221, EC 1.4.1.27). Catalysed by glycine cleavage system P protein (glycine dehydrogenase): gcvP; dihydrolipoyl dehydrogenase: lpdA; glycine cleavage system T protein (aminomethyltransferase): gcvT; glycine cleavage system H protein: gcvH (QHG49_11325), gcvH (QHG49_29460).

[Leucine biosynthesis, 2-oxoisovalerate => 2-oxoisocaproate (module M00432, complete in this genome)]
Step 1: 3-Methyl-2-oxobutanoic acid + Acetyl-CoA <=> alpha-Isopropylmalate. alpha-Isopropylmalate + CoA <=> Acetyl-CoA + 3-Methyl-2-oxobutanoic acid + H2O (R01213, EC 2.3.3.13). Catalysed by 2-isopropylmalate synthase: cimA (QHG49_11000), leuA (QHG49_23620).
Step 2: alpha-Isopropylmalate => (2R,3S)-3-Isopropylmalate. alpha-Isopropylmalate <=> 2-Isopropylmaleate + H2O (R03968, EC 4.2.1.33). Catalysed by 3-isopropylmalate/(R)-2-methylmalate dehydratase large subunit: leuC (QHG49_10850); 3-isopropylmalate/(R)-2-methylmalate dehydratase small subunit: leuD (QHG49_10845). Then: (2R,3S)-3-Isopropylmalate <=> 2-Isopropylmaleate + H2O (R04001, EC 4.2.1.33). Catalysed by 3-isopropylmalate/(R)-2-methylmalate dehydratase large subunit: leuC; 3-isopropylmalate/(R)-2-methylmalate dehydratase small subunit: leuD.
Step 3: (2R,3S)-3-Isopropylmalate <=> 4-Methyl-2-oxopentanoate. (2R,3S)-3-Isopropylmalate + NAD+ <=> (2S)-2-Isopropyl-3-oxosuccinate + NADH + H+ (R04426, EC 1.1.1.85). Catalysed by 3-isopropylmalate dehydrogenase: QHG49_11040. Then: 4-Methyl-2-oxopentanoate + CO2 <=> (2S)-2-Isopropyl-3-oxosuccinate (R01652). Non-enzymatic.

[Lipoic acid biosynthesis, plants and bacteria, octanoyl-ACP => dihydrolipoyl-E2/H (module M00881, complete in this genome)]
Step 1: Octanoyl-[acp] <=> [Lipoyl-carrier protein E2]-N6-octanoyl-L-lysine. Octanoyl-[acp] + Lipoyl-carrier protein E2 <=> [Lipoyl-carrier protein E2]-N6-octanoyl-L-lysine + Acyl-carrier protein (R12427, EC 2.3.1.181). Catalysed by lipoyl(octanoyl) transferase: lipB (QHG49_25180).
Step 2: [Lipoyl-carrier protein E2]-N6-octanoyl-L-lysine <=> Enzyme N6-(dihydrolipoyl)lysine. [Lipoyl-carrier protein E2]-N6-octanoyl-L-lysine + [Fe-S] cluster scaffold protein carrying a [4Fe-4S]2+ cluster + 2 S-Adenosyl-L-methionine + 2 Reduced [2Fe-2S] ferredoxin + 8 H+ <=> Enzyme N6-(dihydrolipoyl)lysine + [Fe-S] cluster scaffold protein + 2 Hydrogen sulfide + 4 Fe2+ + 2 L-Methionine + 2 5'-Deoxyadenosine + 2 Oxidized [2Fe-2S] ferredoxin (R12423, EC 2.8.1.8). Catalysed by lipoyl synthase: lipA (QHG49_25175).
Step 3: From the substrate of step 1: Octanoyl-[acp] <=> [Glycine cleavage system H]-N6-octanoyl-L-lysine. Octanoyl-[acp] + Glycine cleavage system H <=> [Glycine cleavage system H]-N6-octanoyl-L-lysine + Acyl-carrier protein (R12428, EC 2.3.1.181). Catalysed by lipoyl(octanoyl) transferase: lipB.
Step 4: [Glycine cleavage system H]-N6-octanoyl-L-lysine <=> Dihydrolipoylprotein. [Glycine cleavage system H]-N6-octanoyl-L-lysine + [Fe-S] cluster scaffold protein carrying a [4Fe-4S]2+ cluster + 2 S-Adenosyl-L-methionine + 2 Reduced [2Fe-2S] ferredoxin + 8 H+ <=> Dihydrolipoylprotein + [Fe-S] cluster scaffold protein + 2 Hydrogen sulfide + 4 Fe2+ + 2 L-Methionine + 2 5'-Deoxyadenosine + 2 Oxidized [2Fe-2S] ferredoxin (R12424, EC 2.8.1.8). Catalysed by lipoyl synthase: lipA.

[UDP-GlcNAc biosynthesis, prokaryotes, Fru-6P => UDP-GlcNAc (module M00909, complete in this genome)]
Step 1: D-Fructose 6-phosphate <=> D-Glucosamine 6-phosphate. L-Glutamine + D-Fructose 6-phosphate <=> L-Glutamate + D-Glucosamine 6-phosphate (R00768, EC 2.6.1.16). Catalysed by glutamine---fructose-6-phosphate transaminase (isomerizing): glmS (QHG49_14475), glmS (QHG49_22280).
Step 2: D-Glucosamine 6-phosphate <=> alpha-D-Glucosamine 1-phosphate. alpha-D-Glucosamine 1-phosphate <=> D-Glucosamine 6-phosphate (R02060, EC 5.4.2.10). Catalysed by phosphoglucosamine mutase: glmM (QHG49_14490).
Step 3: alpha-D-Glucosamine 1-phosphate <=> N-Acetyl-alpha-D-glucosamine 1-phosphate. Acetyl-CoA + alpha-D-Glucosamine 1-phosphate <=> CoA + N-Acetyl-alpha-D-glucosamine 1-phosphate (R05332, EC 2.3.1.157). Catalysed by bifunctional UDP-N-acetylglucosamine pyrophosphorylase / glucosamine-1-phosphate N-acetyltransferase: glmU (QHG49_20675).
Step 4: N-Acetyl-alpha-D-glucosamine 1-phosphate <=> UDP-N-acetyl-alpha-D-glucosamine. UTP + N-Acetyl-alpha-D-glucosamine 1-phosphate <=> Diphosphate + UDP-N-acetyl-alpha-D-glucosamine (R00416, EC 2.7.7.23). Catalysed by bifunctional UDP-N-acetylglucosamine pyrophosphorylase / glucosamine-1-phosphate N-acetyltransferase: glmU.

[Ornithine-ammonia cycle (module M00978, complete in this genome)]
Step 1: Ammonia <=> L-Glutamine. Reaction R00253.
Step 2: L-Glutamine <=> Carbamoyl phosphate. 2 ATP + L-Glutamine + HCO3- + H2O <=> 2 ADP + Orthophosphate + L-Glutamate + Carbamoyl phosphate (R00575, EC 6.3.5.5). Catalysed by carbamoyl-phosphate synthase large subunit: carB (QHG49_28795); carbamoyl-phosphate synthase small subunit: carA (QHG49_28790).
Step 3: Carbamoyl phosphate <=> L-Citrulline. Carbamoyl phosphate + L-Ornithine <=> Orthophosphate + L-Citrulline (R01398, EC 2.1.3.3). Catalysed by ornithine carbamoyltransferase: argF (QHG49_08885), argF (QHG49_31155).
Step 4: L-Citrulline <=> N-(L-Arginino)succinate. Reaction R01954.
Step 5: N-(L-Arginino)succinate <=> L-Arginine. N-(L-Arginino)succinate <=> Fumarate + L-Arginine (R01086, EC 4.3.2.1). Catalysed by argininosuccinate lyase: argH (QHG49_28350).
Step 6: L-Arginine <=> CO2 + Ammonia. L-Arginine + 2 H2O <=> L-Ornithine + CO2 + 2 Ammonia (R13308, EC 3.5.3.27). Catalysed by arginine dihydrolase: QHG49_30020.

[Serine biosynthesis, glycerate-3P => serine (module M00020, complete in this genome)]
Step 1: 3-Phospho-D-glycerate <=> 3-Phosphonooxypyruvate. 3-Phospho-D-glycerate + NAD+ <=> 3-Phosphonooxypyruvate + NADH + H+ (R01513, EC 1.1.1.95). Catalysed by D-3-phosphoglycerate dehydrogenase / 2-oxoglutarate reductase: serA (QHG49_11075).
Step 2: 3-Phosphonooxypyruvate <=> O-Phospho-L-serine. O-Phospho-L-serine + 2-Oxoglutarate <=> 3-Phosphonooxypyruvate + L-Glutamate (R04173, EC 2.6.1.52). Catalysed by phosphoserine aminotransferase: serC (QHG49_19715).
Step 3: O-Phospho-L-serine <=> L-Serine. O-Phospho-L-serine + H2O <=> L-Serine + Orthophosphate (R00582, EC 3.1.3.3). Catalysed by phosphoserine phosphatase: serB (QHG49_27130).

[Coenzyme A biosynthesis, pantothenate => CoA (module M00120, complete in this genome)]
Step 1: Pantothenate <=> D-4'-Phosphopantothenate. ATP + Pantothenate <=> ADP + D-4'-Phosphopantothenate (R03018, EC 2.7.1.33). Catalysed by type I pantothenate kinase: coaA (QHG49_14485).
Step 2: D-4'-Phosphopantothenate <=> (R)-4'-Phosphopantothenoyl-L-cysteine. Reaction R04230 or R04231.
Step 3: (R)-4'-Phosphopantothenoyl-L-cysteine <=> Pantetheine 4'-phosphate. Reaction R03269.
Step 4: Pantetheine 4'-phosphate <=> Dephospho-CoA. ATP + Pantetheine 4'-phosphate <=> Diphosphate + Dephospho-CoA (R03035, EC 2.7.7.3). Catalysed by pantetheine-phosphate adenylyltransferase: coaD (QHG49_10745).
Step 5: Dephospho-CoA <=> CoA. ATP + Dephospho-CoA <=> ADP + CoA (R00130, EC 2.7.1.24). Catalysed by dephospho-CoA kinase: coaE (QHG49_26275).

[Pyruvate oxidation, pyruvate => acetyl-CoA (module M00307, complete in this genome)]
Step 1: Pyruvate + Thiamin diphosphate => 2-(alpha-Hydroxyethyl)thiamine diphosphate. Pyruvate + Thiamin diphosphate <=> 2-(alpha-Hydroxyethyl)thiamine diphosphate + CO2 (R00014, EC 1.2.4.1, 2.2.1.6). Catalysed by pyruvate dehydrogenase E1 component: aceE (QHG49_24215), aceE (QHG49_25220); acetolactate synthase I/II/III large subunit: QHG49_22385; acetolactate synthase I/III small subunit: ilvN.
Step 2: 2-(alpha-Hydroxyethyl)thiamine diphosphate + Enzyme N6-(lipoyl)lysine <=> [Dihydrolipoyllysine-residue acetyltransferase] S-acetyldihydrolipoyllysine + Thiamin diphosphate (R03270, EC 1.2.4.1). Catalysed by pyruvate dehydrogenase E1 component: aceE.
Step 3: [Dihydrolipoyllysine-residue acetyltransferase] S-acetyldihydrolipoyllysine => Acetyl-CoA + Enzyme N6-(dihydrolipoyl)lysine. Acetyl-CoA + Enzyme N6-(dihydrolipoyl)lysine <=> CoA + [Dihydrolipoyllysine-residue acetyltransferase] S-acetyldihydrolipoyllysine (R02569, EC 2.3.1.12). Catalysed by pyruvate dehydrogenase E2 component (dihydrolipoyllysine-residue acetyltransferase): sucB (QHG49_25230).
- Alternative to steps 1-3: Pyruvate <=> Acetyl-CoA. Pyruvate + CoA + NAD+ <=> Acetyl-CoA + CO2 + NADH + H+ (R00209, EC 1.2.1.104). Catalysed by pyruvate dehydrogenase E1 component: aceE; dihydrolipoyl dehydrogenase: lpdA; pyruvate dehydrogenase E2 component (dihydrolipoyllysine-residue acetyltransferase): sucB. Alternatively: 2 Reduced ferredoxin + Acetyl-CoA + CO2 + 2 H+ <=> 2 Oxidized ferredoxin + Pyruvate + CoA (R01196, EC 1.2.7.11). Catalysed by 2-oxoglutarate/2-oxoacid ferredoxin oxidoreductase subunit alpha: QHG49_14985; 2-oxoglutarate/2-oxoacid ferredoxin oxidoreductase subunit beta: QHG49_14990.
Step 4: Enzyme N6-(dihydrolipoyl)lysine <=> Enzyme N6-(lipoyl)lysine. Enzyme N6-(dihydrolipoyl)lysine + NAD+ <=> Enzyme N6-(lipoyl)lysine + NADH + H+ (R07618, EC 1.8.1.4). Catalysed by dihydrolipoyl dehydrogenase: lpdA.

[GDP-Man biosynthesis, Fru-6P => GDP-Man (module M01000, complete in this genome)]
Step 1: D-Fructose 6-phosphate <=> D-Mannose 6-phosphate. D-Mannose 6-phosphate <=> D-Fructose 6-phosphate (R00772, EC 5.3.1.8). Catalysed by mannose-6-phosphate isomerase: manA (QHG49_21295).
Step 2: D-Mannose 6-phosphate <=> D-Mannose 1-phosphate (R01818, EC 5.4.2.8). Catalysed by mannose-1-phosphate guanylyltransferase / phosphomannomutase: QHG49_29335.
Step 3: D-Mannose 1-phosphate <=> GDP-mannose. GTP + D-Mannose 1-phosphate <=> Diphosphate + GDP-mannose (R00885, EC 2.7.7.13). Catalysed by mannose-1-phosphate guanylyltransferase: QHG49_21220; mannose-1-phosphate guanylyltransferase / phosphomannomutase: QHG49_29335.

[Adenine ribonucleotide biosynthesis, IMP => ADP,ATP (module M00049, complete in this genome)]
Step 1: IMP <=> N6-(1,2-Dicarboxyethyl)-AMP. Reaction R01135.
Step 2: N6-(1,2-Dicarboxyethyl)-AMP <=> AMP. N6-(1,2-Dicarboxyethyl)-AMP <=> Fumarate + AMP (R01083, EC 4.3.2.2). Catalysed by adenylosuccinate lyase: purB.
Step 3: AMP => ADP. Reaction R00127 or R00333.
Step 4: ADP <=> ATP. ATP + NDP <=> ADP + Nucleoside triphosphate (R00331, EC 2.7.4.6). Catalysed by nucleoside-diphosphate kinase: ndk.

[Proline biosynthesis, glutamate => proline (module M00015, complete in this genome)]
Step 1: L-Glutamate <=> L-Glutamyl 5-phosphate. ATP + L-Glutamate <=> ADP + L-Glutamyl 5-phosphate (R00239, EC 2.7.2.11). Catalysed by glutamate 5-kinase: proB (QHG49_23310).
Step 2: L-Glutamyl 5-phosphate <=> L-Glutamate 5-semialdehyde. Reaction R03313.
Step 3: L-Glutamate 5-semialdehyde <=> (S)-1-Pyrroline-5-carboxylate. L-Glutamate 5-semialdehyde <=> (S)-1-Pyrroline-5-carboxylate + H2O (R03314). Non-enzymatic.
Step 4: (S)-1-Pyrroline-5-carboxylate <=> L-Proline. L-Proline + NADP+ <=> (S)-1-Pyrroline-5-carboxylate + NADPH + H+ (R01251, EC 1.5.1.2). Catalysed by pyrroline-5-carboxylate reductase: proC (QHG49_15755).

[Assimilatory sulfate reduction, sulfate => H2S (module M00176, complete in this genome)]
Step 1: Sulfate <=> Adenylyl sulfate. ATP + Sulfate <=> Diphosphate + Adenylyl sulfate (R00529, EC 2.7.7.4). Catalysed by sulfate adenylyltransferase subunit 2: cysD (QHG49_08010).
Step 2: Adenylyl sulfate <=> 3'-Phosphoadenylyl sulfate. ATP + Adenylyl sulfate <=> ADP + 3'-Phosphoadenylyl sulfate (R00509, EC 2.7.1.25). Catalysed by adenylylsulfate kinase: cysC (QHG49_08005).
Step 3: 3'-Phosphoadenylyl sulfate <=> Sulfite. Reaction R02021.
Step 4: Sulfite <=> Hydrogen sulfide. Reaction R00858 or R00859.

[Galactose degradation, Leloir pathway, galactose => alpha-D-glucose-1P (module M00632, complete in this genome)]
Step 1: D-Galactose <=> alpha-D-Galactose. Reaction R10619.
Step 2: alpha-D-Galactose <=> alpha-D-Galactose 1-phosphate. ATP + alpha-D-Galactose <=> ADP + alpha-D-Galactose 1-phosphate (R01092, EC 2.7.1.6). Catalysed by galactokinase: galK (QHG49_20600).
Step 3: alpha-D-Galactose 1-phosphate + UDP-glucose <=> UDP-alpha-D-galactose + D-Glucose 1-phosphate. UDP-glucose + alpha-D-Galactose 1-phosphate <=> D-Glucose 1-phosphate + UDP-alpha-D-galactose (R00955, EC 2.7.7.12). Catalysed by UDPglucose--hexose-1-phosphate uridylyltransferase: galT (QHG49_20590).
Step 4: UDP-alpha-D-galactose <=> UDP-glucose. Reaction R00291.

[Citrate cycle (TCA cycle, Krebs cycle) (module M00009, partly present)]
Step 1: Acetyl-CoA + Oxaloacetate <=> Citrate. Reaction R00351 (QHG49_09515, QHG49_33020, QHG49_33045), as in step 1 of module M00010.
Step 2: Citrate <=> Isocitrate. Reaction R01325 (acnA), as in step 2 of module M00010. Then: Reaction R01900 (acnA), as in step 2 of module M00010. Alternatively: Reaction R01324 (acnA), as in step 2 of module M00010.
Step 3: Isocitrate <=> 2-Oxoglutarate. Reaction R01899 (QHG49_05035), as in step 3 of module M00010. Then: Reaction R00268 (QHG49_05035), as in step 3 of module M00010. Alternatively: Reaction R00267 (QHG49_05035), as in step 3 of module M00010.
Step 4: 2-Oxoglutarate + Enzyme N6-(lipoyl)lysine => [Dihydrolipoyllysine-residue succinyltransferase] S-succinyldihydrolipoyllysine. Reaction R00621 then R03316 or R01700.
Step 5: [Dihydrolipoyllysine-residue succinyltransferase] S-succinyldihydrolipoyllysine => Succinyl-CoA + Enzyme N6-(dihydrolipoyl)lysine. Reaction R02570.
Step 6: Enzyme N6-(dihydrolipoyl)lysine <=> Enzyme N6-(lipoyl)lysine. Reaction R07618 (lpdA), as in step 4 of module M00307.
- Alternative to steps 4-5: 2-Oxoglutarate <=> Succinyl-CoA. 2 Reduced ferredoxin + Succinyl-CoA + CO2 + 2 H+ <=> 2 Oxidized ferredoxin + 2-Oxoglutarate + CoA (R01197, EC 1.2.7.11, 1.2.7.3). Catalysed by 2-oxoglutarate/2-oxoacid ferredoxin oxidoreductase subunit alpha: QHG49_14985; 2-oxoglutarate/2-oxoacid ferredoxin oxidoreductase subunit beta: QHG49_14990.
Step 7: Succinyl-CoA <=> Succinate. ATP + Succinate + CoA <=> ADP + Orthophosphate + Succinyl-CoA (R00405, EC 6.2.1.5). Catalysed by succinyl-CoA synthetase alpha subunit: sucD (QHG49_14150); succinyl-CoA synthetase beta subunit: sucC (QHG49_14155).
Step 8: Succinate <=> Fumarate. Reaction R02164.
Step 9: Fumarate <=> (S)-Malate. Reaction R01082.
Step 10: (S)-Malate <=> Oxaloacetate. Reaction R00342 or R00361.

[Reductive citrate cycle (Arnon-Buchanan cycle) (module M00173, partly present)]
Step 1: Acetyl-CoA <=> Pyruvate. Reaction R01196 (QHG49_14985, QHG49_14990), as in the alternative to steps 1-3 of module M00307.
Step 2: Pyruvate <=> Phosphoenolpyruvate. ATP + Pyruvate + Orthophosphate <=> AMP + Phosphoenolpyruvate + Diphosphate (R00206, EC 2.7.9.1). Catalysed by pyruvate, orthophosphate dikinase: ppdK (QHG49_23790).
Step 3: Phosphoenolpyruvate <=> Oxaloacetate. Orthophosphate + Oxaloacetate <=> H2O + Phosphoenolpyruvate + CO2 (R00345, EC 4.1.1.31). Catalysed by phosphoenolpyruvate carboxylase: ppc (QHG49_20650).
Step 4: Oxaloacetate <=> (S)-Malate. Reaction R00342.
Step 5: (S)-Malate <=> Fumarate. Reaction R01082.
Step 6: Fumarate <=> Succinate. Reaction R02164 or R00402.
Step 7: Succinate <=> Succinyl-CoA. Reaction R00405 (sucD, sucC), as in step 7 of module M00009.
Step 8: Succinyl-CoA <=> 2-Oxoglutarate. Reaction R01197 (QHG49_14985, QHG49_14990), as in the alternative to steps 4-5 of module M00009.
Step 9: 2-Oxoglutarate <=> Isocitrate. Reaction R00267 (QHG49_05035), as in step 3 of module M00010.
Step 10: Isocitrate <=> cis-Aconitate. Reaction R01900 (acnA), as in step 2 of module M00010.
Step 11: cis-Aconitate <=> Citrate. Reaction R01325 (acnA), as in step 2 of module M00010.
Step 12: Citrate <=> (3S)-Citryl-CoA. Reaction R01322.
Step 13: (3S)-Citryl-CoA <=> Oxaloacetate + Acetyl-CoA. Reaction R00354.

[Cobalamin biosynthesis, cobyrinate a,c-diamide => cobalamin (module M00122, partly present)]
Step 1: Cob(II)yrinate a,c diamide <=> Adenosyl cobyrinate a,c diamide. 2 ATP + 2 Cob(II)yrinate a,c diamide + [Reduced NADPH---hemoprotein reductase] <=> 2 Triphosphate + 2 Adenosyl cobyrinate a,c diamide + [Oxidized NADPH---hemoprotein reductase] (R12184, EC 2.5.1.17). Catalysed by cob(I)alamin adenosyltransferase: cobO (QHG49_26875).
Step 2: Adenosyl cobyrinate a,c diamide <=> Adenosyl cobyrinate hexaamide. Reaction R05225.
Step 3: Adenosyl cobyrinate hexaamide <=> Adenosyl cobinamide. ATP + Adenosyl cobyrinate hexaamide + (R)-1-Aminopropan-2-ol <=> ADP + Orthophosphate + Adenosyl cobinamide (R07302, EC 6.3.1.10). Catalysed by adenosylcobinamide-phosphate synthase: QHG49_26895.
Step 4: Adenosyl cobinamide <=> Adenosyl cobinamide phosphate. Adenosyl cobinamide + ATP <=> Adenosyl cobinamide phosphate + ADP (R05221, EC 2.7.1.156). Catalysed by adenosylcobinamide kinase / adenosylcobinamide-phosphate guanylyltransferase: QHG49_25275. Alternatively: Adenosyl cobinamide + GTP <=> Adenosyl cobinamide phosphate + GDP (R06558, EC 2.7.1.156). Catalysed by adenosylcobinamide kinase / adenosylcobinamide-phosphate guanylyltransferase: QHG49_25275.
- Alternative to steps 3-4: Adenosyl cobyrinate hexaamide <=> Adenosyl cobinamide phosphate. Adenosyl cobyrinate hexaamide + D-1-Aminopropan-2-ol O-phosphate + ATP <=> Adenosyl cobinamide phosphate + ADP + Orthophosphate (R06529, EC 6.3.1.10). Catalysed by adenosylcobinamide-phosphate synthase: QHG49_26895.
Step 5: Adenosyl cobinamide phosphate <=> Adenosine-GDP-cobinamide. Adenosyl cobinamide phosphate + GTP <=> Adenosine-GDP-cobinamide + Diphosphate (R05222, EC 2.7.7.62). Catalysed by adenosylcobinamide kinase / adenosylcobinamide-phosphate guanylyltransferase: QHG49_25275.
Step 6: New starting compound: Dimethylbenzimidazole <=> N1-(5-Phospho-alpha-D-ribosyl)-5,6-dimethylbenzimidazole. Nicotinate D-ribonucleotide + Dimethylbenzimidazole <=> Nicotinate + N1-(5-Phospho-alpha-D-ribosyl)-5,6-dimethylbenzimidazole + H+ (R04148, EC 2.4.2.21). Catalysed by nicotinate-nucleotide--dimethylbenzimidazole phosphoribosyltransferase: cobT (QHG49_25265), cobT (QHG49_28430).
Step 7: N1-(5-Phospho-alpha-D-ribosyl)-5,6-dimethylbenzimidazole <=> alpha-Ribazole. Reaction R04594.
Step 8: Adenosine-GDP-cobinamide + alpha-Ribazole <=> Cobamide coenzyme. Reaction R05223.

[Methionine biosynthesis, aspartate => homoserine => methionine (module M00017, partly present)]
Step 1: L-Aspartate <=> 4-Phospho-L-aspartate. Reaction R00480 (QHG49_16475), as in step 1 of module M00016.
Step 2: 4-Phospho-L-aspartate <=> L-Aspartate 4-semialdehyde. Reaction R02291 (QHG49_16470, QHG49_23000), as in step 2 of module M00016.
Step 3: L-Aspartate 4-semialdehyde <=> L-Homoserine. Reaction R01773 or R01775.
Step 4: L-Homoserine <=> O-Succinyl-L-homoserine. Reaction R01777.
Step 5: O-Succinyl-L-homoserine <=> L-Cystathionine. Reaction R03260.
Step 6: From the product of step 3: L-Homoserine <=> O-Phospho-L-homoserine. ATP + L-Homoserine <=> ADP + O-Phospho-L-homoserine (R01771, EC 2.7.1.39). Catalysed by homoserine kinase: thrB (QHG49_11855).
Step 7: O-Phospho-L-homoserine <=> L-Cystathionine. Reaction R13363.
Step 8: L-Cystathionine <=> L-Homocysteine. L-Cystathionine + H2O <=> L-Homocysteine + Ammonia + Pyruvate (R01286, EC 4.4.1.13). Catalysed by cysteine-S-conjugate beta-lyase: QHG49_32230.
Step 9: L-Homocysteine <=> L-Methionine. 5-Methyltetrahydrofolate + L-Homocysteine <=> Tetrahydrofolate + L-Methionine (R00946, EC 2.1.1.13). Catalysed by 5-methyltetrahydrofolate--homocysteine methyltransferase: metH (QHG49_27905). Alternatively: 5-Methyltetrahydropteroyltri-L-glutamate + L-Homocysteine <=> Tetrahydropteroyltri-L-glutamate + L-Methionine (R04405, EC 2.1.1.14). Catalysed by 5-methyltetrahydropteroyltriglutamate--homocysteine methyltransferase: metE (QHG49_04820).

[Siroheme biosynthesis, glutamyl-tRNA => siroheme (module M00846, partly present)]
Step 1: L-Glutamyl-tRNA(Glu) <=> (S)-4-Amino-5-oxopentanoate. Reaction R04109.
Step 2: (S)-4-Amino-5-oxopentanoate <=> 5-Aminolevulinate. Reaction R02272.
Step 3: 5-Aminolevulinate <=> Porphobilinogen. 2 5-Aminolevulinate <=> Porphobilinogen + 2 H2O (R00036, EC 4.2.1.24). Catalysed by porphobilinogen synthase: hemB (QHG49_15600).
Step 4: Porphobilinogen <=> Hydroxymethylbilane. 4 Porphobilinogen + H2O <=> Hydroxymethylbilane + 4 Ammonia (R00084, EC 2.5.1.61). Catalysed by hydroxymethylbilane synthase: hemC (QHG49_03055), hemC (QHG49_15655).
Step 5: Hydroxymethylbilane <=> Uroporphyrinogen III. Reaction R03165.
Step 6: Uroporphyrinogen III <=> Precorrin 2. 2 S-Adenosyl-L-methionine + Uroporphyrinogen III <=> 2 S-Adenosyl-L-homocysteine + Precorrin 2 (R03194, EC 2.1.1.107). Catalysed by uroporphyrin-III C-methyltransferase / precorrin-2 dehydrogenase / sirohydrochlorin ferrochelatase: cobA (QHG49_28435).
Step 7: Precorrin 2 <=> Sirohydrochlorin. Precorrin 2 + NAD+ <=> Sirohydrochlorin + NADH + H+ (R03947, EC 1.3.1.76). Catalysed by uroporphyrin-III C-methyltransferase / precorrin-2 dehydrogenase / sirohydrochlorin ferrochelatase: cobA.
Step 8: Sirohydrochlorin <=> Siroheme. Siroheme + 2 H+ <=> Fe2+ + Sirohydrochlorin (R02864, EC 4.99.1.4). Catalysed by uroporphyrin-III C-methyltransferase / precorrin-2 dehydrogenase / sirohydrochlorin ferrochelatase: cobA.

[Thiamine biosynthesis, prokaryotes, AIR (+ DXP/glycine) => TMP/TPP (module M00895, partly present)]
Step 1: Sulfur-carrier protein <=> Adenylyl-[sulfur-carrier protein]. Reaction R07459.
Step 2: Adenylyl-[sulfur-carrier protein] <=> Thiocarboxy-[sulfur-carrier protein]. Reaction R07461.
Step 3: New starting compound: Glycine <=> Iminoglycine. Glycine + Oxygen <=> Iminoglycine + Hydrogen peroxide (R07463, EC 1.4.3.19). Catalysed by glycine oxidase: thiO (QHG49_25610).
Step 4: 1-Deoxy-D-xylulose 5-phosphate + Iminoglycine + Thiocarboxy-[sulfur-carrier protein] <=> 2-[(2R,5Z)-2-Carboxy-4-methylthiazol-5(2H)-ylidene]ethyl phosphate. Reaction R10247.
Step 5: 2-[(2R,5Z)-2-Carboxy-4-methylthiazol-5(2H)-ylidene]ethyl phosphate <=> 2-(2-Carboxy-4-methylthiazol-5-yl)ethyl phosphate. Reaction R09977.
Step 6: New starting compound: Aminoimidazole ribotide <=> 4-Amino-2-methyl-5-(phosphooxymethyl)pyrimidine. Aminoimidazole ribotide + S-Adenosyl-L-methionine <=> 4-Amino-2-methyl-5-(phosphooxymethyl)pyrimidine + 5'-Deoxyadenosine + L-Methionine + Formate + CO (R03472, EC 4.1.99.17). Catalysed by phosphomethylpyrimidine synthase: thiC (QHG49_17880).
Step 7: 4-Amino-2-methyl-5-(phosphooxymethyl)pyrimidine <=> 4-Amino-5-hydroxymethyl-2-methylpyrimidine diphosphate. ATP + 4-Amino-2-methyl-5-(phosphooxymethyl)pyrimidine <=> ADP + 4-Amino-5-hydroxymethyl-2-methylpyrimidine diphosphate (R04509, EC 2.7.4.7). Catalysed by hydroxymethylpyrimidine/phosphomethylpyrimidine kinase: thiD (QHG49_10790).
Step 8: 4-Amino-5-hydroxymethyl-2-methylpyrimidine diphosphate + 2-(2-Carboxy-4-methylthiazol-5-yl)ethyl phosphate <=> Thiamin monophosphate. 4-Amino-5-hydroxymethyl-2-methylpyrimidine diphosphate + 2-(2-Carboxy-4-methylthiazol-5-yl)ethyl phosphate <=> Thiamin monophosphate + Diphosphate + CO2 (R10712, EC 2.5.1.3). Catalysed by thiamine-phosphate pyrophosphorylase: thiE (QHG49_25630).
Step 9: Thiamin monophosphate <=> Thiamin diphosphate. ATP + Thiamin monophosphate <=> ADP + Thiamin diphosphate (R00617, EC 2.7.4.16). Catalysed by thiamine-monophosphate kinase: QHG49_10795.

[Guanine ribonucleotide biosynthesis, IMP => GDP,GTP (module M00050, partly present)]
Step 1: IMP <=> Xanthosine 5'-phosphate. Reaction R01130.
Step 2: Xanthosine 5'-phosphate <=> GMP. ATP + Xanthosine 5'-phosphate + Ammonia <=> AMP + Diphosphate + GMP (R01230, EC 6.3.5.2). Catalysed by GMP synthase (glutamine-hydrolysing): guaA (QHG49_14260). Alternatively: ATP + Xanthosine 5'-phosphate + L-Glutamine + H2O <=> AMP + Diphosphate + GMP + L-Glutamate (R01231, EC 6.3.5.2). Catalysed by GMP synthase (glutamine-hydrolysing): guaA.
Step 3: GMP <=> GDP. ATP + GMP <=> ADP + GDP (R00332, EC 2.7.4.8). Catalysed by guanylate kinase: gmk (QHG49_28815).
Step 4: GDP <=> GTP. ATP + GDP <=> ADP + GTP (R00330, EC 2.7.4.6). Catalysed by nucleoside-diphosphate kinase: ndk.

[Deoxyribonucleotide biosynthesis, ADP/GDP/CDP/UDP => dATP/dGTP/dCTP/dUTP (module M00053, partly present)]
Step 1: ADP <=> dADP. Reaction R02017.
Step 2: dADP <=> dATP. ATP + dADP <=> ADP + dATP (R01137, EC 2.7.4.6). Catalysed by nucleoside-diphosphate kinase: ndk.
Step 3: New starting compound: GDP <=> dGDP. Reaction R02019.
Step 4: dGDP <=> dGTP. ATP + dGDP <=> ADP + dGTP (R01857, EC 2.7.4.6). Catalysed by nucleoside-diphosphate kinase: ndk.
Step 5: New starting compound: CDP <=> dCDP. Reaction R02024.
Step 6: dCDP <=> dCTP. ATP + dCDP <=> ADP + dCTP (R02326, EC 2.7.4.6). Catalysed by nucleoside-diphosphate kinase: ndk.
Step 7: New starting compound: UDP <=> dUDP. Reaction R02018.
Step 8: dUDP <=> dUTP. Reaction R02331 (ndk), as in step 2 of module M00938.

[Tyrosine degradation, tyrosine => homogentisate (module M00044, partly present)]
Step 1: L-Tyrosine <=> 3-(4-Hydroxyphenyl)pyruvate. L-Tyrosine + 2-Oxoglutarate <=> 3-(4-Hydroxyphenyl)pyruvate + L-Glutamate (R00734, EC 2.6.1.1). Catalysed by aspartate aminotransferase: QHG49_21005.
Step 2: 3-(4-Hydroxyphenyl)pyruvate <=> Homogentisate. 3-(4-Hydroxyphenyl)pyruvate + Oxygen <=> Homogentisate + CO2 (R02521, EC 1.13.11.27). Catalysed by 4-hydroxyphenylpyruvate dioxygenase: hppD (QHG49_21720).
Step 3: Homogentisate <=> 4-Maleylacetoacetate. Homogentisate + Oxygen <=> 4-Maleylacetoacetate (R02519, EC 1.13.11.5). Catalysed by homogentisate 1,2-dioxygenase: hmgA (QHG49_27610).
Step 4: 4-Maleylacetoacetate <=> 4-Fumarylacetoacetate. Reaction R03181.
Step 5: 4-Fumarylacetoacetate <=> Acetoacetate + Fumarate. Acetoacetate + Fumarate <=> 4-Fumarylacetoacetate + H2O (R01364, EC 3.7.1.2). Catalysed by fumarylacetoacetase: fahA (QHG49_15055).

[Trehalose biosynthesis, D-glucose-1P => trehalose (module M00565, partly present)]
Step 1: D-Glucose 1-phosphate <=> ADP-glucose. Reaction R00948.
Step 2: ADP-glucose <=> Amylose. Reaction R02421.
Step 3: Amylose <=> Starch (R02110, EC 2.4.1.18). Catalysed by 1,4-alpha-glucan branching enzyme: glgB (QHG49_03120), glgB (QHG49_11490).
Step 4: Starch <=> Maltodextrin. Starch + n H2O <=> (n+1) Maltodextrin (R11261, EC 3.2.1.68). Catalysed by isoamylase: glgX (QHG49_03090), glgX (QHG49_08070), glgX (QHG49_11390), glgX (QHG49_33715).
